Glycolysis / Gluconeogenesis in an organism or community that the file does not name
Subsystem of P2_D5 (Mvgnu/glyclact), a genome-scale metabolic model of an organism or community that the file does not name. It holds 22 reactions and 38 genes.
The model file names no subsystems; reactions are grouped by the subsystem or pathway that their identifiers have in BiGG, VMH, KEGG or MetaCyc, so a group may be only a fragment of its pathway.

- H2O + Salicin 6-phosphate <-> 2-(Hydroxymethyl)phenol + D-Glucose 6-phosphate in the cytosol. 6-phospho-beta-glucosidase (EC 3.2.1.86), encoded by NAIGPMMC_02328.
- D-Glucose 6-phosphate + H2O -> D-Glucose + Phosphate in the cytosol. Glucose-6-phosphate phosphatase (EC 3.1.3.58, 3.1.3.9), encoded by NAIGPMMC_00130 or NAIGPMMC_02768 or NAIGPMMC_03490.
- ATP + D-Glucose -> ADP + D-Glucose 6-phosphate + H+ in the cytosol. Hexokinase (D-glucose:ATP) (EC 2.7.1.1, 2.7.1.2), encoded by NAIGPMMC_00241 or NAIGPMMC_01266 or NAIGPMMC_03409 or NAIGPMMC_04407.
- D-Glucose 6-phosphate <-> D-Fructose 6-phosphate in the cytosol. Glucose-6-phosphate isomerase (EC 5.3.1.9), encoded by NAIGPMMC_01522.
- ATP + D-Fructose 6-phosphate -> ADP + D-Fructose 1,6-bisphosphate + H+ in the cytosol. Phosphofructokinase (EC 2.7.1.11), encoded by NAIGPMMC_01171 or NAIGPMMC_03883.
- D-Fructose 1,6-bisphosphate <-> Dihydroxyacetone phosphate + Glyceraldehyde 3-phosphate in the cytosol. Fructose-bisphosphate aldolase (EC 4.1.2.13), encoded by NAIGPMMC_01174 or NAIGPMMC_01807 or NAIGPMMC_02282.
- Dihydroxyacetone phosphate <-> Glyceraldehyde 3-phosphate in the cytosol. Triose-phosphate isomerase (EC 5.3.1.1), encoded by NAIGPMMC_03880.
- Glyceraldehyde 3-phosphate + NAD+ + Phosphate <-> 3-Phospho-D-glyceroyl phosphate + H+ + NADH in the cytosol. Glyceraldehyde-3-phosphate dehydrogenase (EC 1.2.1.12, 1.2.1.59), encoded by NAIGPMMC_00521.
- 3-Phospho-D-glycerate + ATP <-> 3-Phospho-D-glyceroyl phosphate + ADP in the cytosol. Phosphoglycerate kinase (EC 2.7.2.3), encoded by NAIGPMMC_02281.
- D-Fructose 1,6-bisphosphate + H2O -> D-Fructose 6-phosphate + Phosphate in the cytosol. Fructose-bisphosphatase (EC 3.1.3.11), encoded by NAIGPMMC_02652 or NAIGPMMC_03012 or NAIGPMMC_03875 or NAIGPMMC_04377.
- Ethanol + NADP+ <-> Acetaldehyde + H+ + NADPH in the cytosol. Alcohol dehydrogenase (ethanol, NADP) (EC 1.1.1.1, 1.1.1.184, 1.1.1.2, 1.1.1.21, 1.1.1.71), encoded by NAIGPMMC_00132.
- D-Glycerate 2-phosphate <-> H2O + Phosphoenolpyruvate in the cytosol. Enolase (EC 4.2.1.11), encoded by NAIGPMMC_04307.
- ADP + H+ + Phosphoenolpyruvate -> ATP + Pyruvate in the cytosol. Pyruvate kinase (EC 2.7.1.40), encoded by NAIGPMMC_00680 or NAIGPMMC_03394 or NAIGPMMC_03666.
- L-Lactate + NAD+ <-> H+ + NADH + Pyruvate in the cytosol. L-lactate dehydrogenase (EC 1.1.1.27), encoded by NAIGPMMC_04245.
- CoA + NAD+ + Pyruvate -> Acetyl-CoA + CO2 + NADH in the cytosol. Pyruvate dehydrogenase (EC 1.2.1.51, 1.2.4.1, 1.8.1.4, 2.3.1.12), encoded by (NAIGPMMC_02877 and NAIGPMMC_02879) or (NAIGPMMC_02877 and NAIGPMMC_02878 and NAIGPMMC_02879).
- ATP + H2O + Pyruvate -> AMP + 2 H+ + Phosphoenolpyruvate + Phosphate in the cytosol. Phosphoenolpyruvate synthase (EC 2.7.9.2), encoded by NAIGPMMC_03380.
- D-Glucose 1-phosphate + H2O -> D-Glucose + Phosphate in the cytosol. Glucose-1-phosphatase (EC 3.1.3.10), encoded by NAIGPMMC_02652 or NAIGPMMC_03490 or NAIGPMMC_03959.
- D-Glucose 1-phosphate + H2O -> D-Glucose + Phosphate in the periplasm. Glucose-1-phosphatase (EC 3.1.3.10), encoded by NAIGPMMC_03559.
- ATP + D-Glucose 1-phosphate + H+ -> ADPglucose + Diphosphate in the cytosol. Glucose-1-phosphate adenylyltransferase (EC 2.7.7.27), encoded by NAIGPMMC_01981.
- D-Glycerate 2-phosphate <-> 3-Phospho-D-glycerate in the cytosol. Phosphoglycerate mutase (EC 5.4.2.1, 5.4.2.11, 5.4.2.12), encoded by NAIGPMMC_02365 or NAIGPMMC_02969.
- Glycogen C6H10O5 -> Branching glycogen in the cytosol. 1,4-alpha-glucan branching enzyme (glycogen -> bglycogen) (EC 2.4.1.18), encoded by NAIGPMMC_01979.
- Branching glycogen -> Glycogen C6H10O5 in the cytosol. Glycogen debranching enzyme (bglycogen -> glycogen) (EC 2.4.1.18), encoded by NAIGPMMC_01980.

Genes: NAIGPMMC_02328, NAIGPMMC_00132, NAIGPMMC_04307, NAIGPMMC_01174, NAIGPMMC_01807, NAIGPMMC_02282, NAIGPMMC_02652, NAIGPMMC_03012, NAIGPMMC_03875, NAIGPMMC_04377, NAIGPMMC_03490, NAIGPMMC_03959, NAIGPMMC_03559, NAIGPMMC_00130, NAIGPMMC_02768, NAIGPMMC_00521, NAIGPMMC_01979, NAIGPMMC_01980, NAIGPMMC_01981, NAIGPMMC_00241, NAIGPMMC_01266, NAIGPMMC_03409, NAIGPMMC_04407, NAIGPMMC_04245, NAIGPMMC_02877, NAIGPMMC_02879, NAIGPMMC_02878, NAIGPMMC_01171, NAIGPMMC_03883, NAIGPMMC_01522, NAIGPMMC_02281, NAIGPMMC_02365, NAIGPMMC_02969, NAIGPMMC_03380, NAIGPMMC_00680, NAIGPMMC_03394, NAIGPMMC_03666, NAIGPMMC_03880